One subsystem of Published model iAbaylyiV4, a genome-scale metabolic model of Acinetobacter baylyi ADP1: 1 reaction and 1 gene.
The model file names no subsystems; reactions are grouped by the subsystem or pathway that their identifiers have in BiGG, VMH, KEGG or MetaCyc, so a group may be only a fragment of its pathway.

1. chlorogenate hydrolase
   chlorogenate + h2o <-> caffeate + quinate  (periplasm)
   Genes: ACIAD_RS07930

Subsystem: chlorogenic acid degradation